Pyrimidine Metabolism in Thermotoga maritima MSB8
Subsystem of Result_T_maritima_iTZ479 (ankueken/SCC), a genome-scale metabolic model of Thermotoga maritima MSB8. It holds 32 reactions and 14 genes.

- ATP + CMP ⇌ ADP + CDP in the cytosol. cytidylate kinase (CMP) (EC 2.7.4.14, 2.7.4.25), encoded by TM_1443.
- ATP + UDP ⇌ ADP + UTP in the cytosol. nucleoside-diphosphate kinase (ATP:UDP) (EC 2.7.4.6), no gene assigned.
- ATP + L-Glutamine + H2O + UTP → ADP + CTP + L-Glutamate + 2 H+ + Phosphate in the cytosol. CTP synthase (glutamine) (EC 6.3.4.2), encoded by TM_0803.
- CTP + H2O → CMP + H+ + Diphosphate in the cytosol. Nucleoside triphosphate pyrophosphorylase (ctp) (EC 3.6.1.65, 3.6.1.8, 3.6.1.9), encoded by TM_0913.
- CTP + Reduced thioredoxin → dCTP + H2O + Oxidized thioredoxin in the cytosol. ribonucleoside-triphosphate reductase (CTP) (EC 1.17.4.2), encoded by TM_0385.
- ATP + dCDP ⇌ ADP + dCTP in the cytosol. nucleoside-diphosphate kinase (ATP:dCDP) (EC 2.7.4.6), no gene assigned.
- dCTP + H2O → dCMP + H+ + Diphosphate in the cytosol. Nucleoside triphosphate pyrophosphorylase (dctp) (EC 3.6.1.12, 3.6.1.65, 3.6.1.9), encoded by TM_0913.
- ATP + dCMP ⇌ ADP + dCDP in the cytosol. cytidylate kinase (dCMP) (EC 2.7.4.13, 2.7.4.14, 2.7.4.25), encoded by TM_1443.
- dCMP + H+ + H2O ⇌ dUMP + Ammonium in the cytosol. dCMP deaminase (EC 3.5.4.12), encoded by TM_0404.
- dUMP + H2O → Deoxyuridine + Phosphate in the cytosol. 5'-nucleotidase (dUMP) (EC 3.1.3.5, 3.1.3.89), encoded by TM_1662.
- ATP + Deoxyuridine → ADP + dUMP + H+ in the cytosol. deoxyuridine kinase (ATP:Deoxyuridine) (EC 2.7.1.145, 2.7.1.21), encoded by TM_0401.
- dUMP + H+ + 5,10-Methylenetetrahydrofolate + Nicotinamide adenine dinucleotide phosphate - reduced → dTMP + Nicotinamide adenine dinucleotide phosphate + 5,6,7,8-Tetrahydrofolate in the cytosol. thymidylate synthase (FAD dependent) (EC 2.1.1.148), encoded by TM_0449.
- ATP + dTMP ⇌ ADP + dTDP in the cytosol. dTMP kinase (EC 2.7.4.12, 2.7.4.13, 2.7.4.9), encoded by TM_1099.
- ATP + dTDP ⇌ ADP + dTTP in the cytosol. nucleoside-diphosphate kinase (ATP:dTDP) (EC 2.7.4.6), no gene assigned.
- dTTP + H2O → dTMP + H+ + Diphosphate in the cytosol. Nucleoside triphosphate pyrophosphorylase (dttp) (EC 3.6.1.19, 3.6.1.9), encoded by TM_0913.
- dTMP + H2O → Phosphate + Thymidine in the cytosol. 5'-nucleotidase (dTMP) (EC 3.1.3.35, 3.1.3.5, 3.1.3.89), encoded by TM_1662.
- ATP + Thymidine → ADP + dTMP + H+ in the cytosol. thymidine kinase (ATP:thymidine) (EC 2.7.1.145, 2.7.1.21), encoded by TM_0401.
- Phosphate + Thymidine ⇌ 2-Deoxy-D-ribose 1-phosphate + Thymine in the cytosol. thymidine phosphorylase (EC 2.4.2.2, 2.4.2.4), encoded by TM_1653.
- ATP + dUMP ⇌ ADP + dUDP in the cytosol. uridylate kinase (dUMP) (EC 2.7.4.13, 2.7.4.4, 2.7.4.9), encoded by TM_1443.
- dCMP + H2O → Deoxycytidine + Phosphate in the cytosol. 5'-nucleotidase (dCMP) (EC 3.1.3.5, 3.1.3.89), encoded by TM_1662.
- Deoxycytidine + H+ + H2O → Deoxyuridine + Ammonium in the cytosol. deoxycytidine deaminase (EC 3.5.4.5), encoded by TM_0846.
- H2O + UTP → H+ + Diphosphate + UMP in the cytosol. Nucleoside triphosphate pyrophosphorylase (utp) (EC 3.6.1.8, 3.6.1.9), encoded by TM_0913.
- H2O + UMP → Phosphate + Uridine in the cytosol. 5'-nucleotidase (UMP) (EC 3.1.3.5), encoded by TM_1662 or TM_1878.
- ATP + Uridine → ADP + H+ + UMP in the cytosol. uridine kinase (ATP:Uridine) (EC 2.7.1.213, 2.7.1.48), encoded by TM_0751.
- GTP + Uridine → GDP + H+ + UMP in the cytosol. uridine kinase (GTP:Uridine) (EC 2.7.1.48), encoded by TM_0751.
- Reduced thioredoxin + UTP → dUTP + H2O + Oxidized thioredoxin in the cytosol. ribonucleoside-triphosphate reductase (UTP) (EC 1.17.4.2), encoded by TM_0385.
- dUTP + H2O → dUMP + H+ + Diphosphate in the cytosol. dUTP diphosphatase (EC 3.6.1.-, 3.6.1.23, 3.6.1.9), encoded by TM_0913.
- CMP + H2O → Cytidine + Phosphate in the cytosol. 5'-nucleotidase (CMP) (EC 3.1.3.5, 3.1.3.91), encoded by TM_1662 or TM_1878.
- Cytidine + H+ + H2O → Ammonium + Uridine in the cytosol. cytidine deaminase (EC 3.5.4.5), encoded by TM_0846.
- Cytidine + GTP → CMP + GDP + H+ in the cytosol. cytidine kinase (GTP) (EC 2.7.1.213, 2.7.1.48), encoded by TM_0751.
- Cytosine + alpha-D-Ribose 1-phosphate → Cytidine + Phosphate in the cytosol. pyrimidine-nucleoside phosphorylase (cytosine) (EC 2.4.2.2), encoded by TM_1653.
- 5-Phospho-alpha-D-ribose 1-diphosphate + Uracil → Diphosphate + UMP in the cytosol. uracil phosphoribosyltransferase (EC 2.4.2.9), encoded by TM_0721.

Genes: TM_0803, TM_0846, TM_0751, TM_1443, TM_0404, TM_1099, TM_0401, TM_0913, TM_1662, TM_1878, TM_1653, TM_0385, TM_0449, TM_0721